One subsystem of GCA_051201525.1 (dienerlab/2026_strain_course), a genome-scale metabolic model of an organism or community that the file does not name: 37 reactions and 1 gene.

1. ATP:D-glucose 6-phosphotransferase, EC 2.7.1.1, 2.7.1.2
   ATP + D-Glucose → H+ + ADP + D-glucose-6-phosphate  (cytosol)
   Genes: CP170812_1_29

2. ITP:D-glucose 6-phosphotransferase, EC 2.7.1.1, 2.7.1.2
   D-Glucose + ITP → H+ + D-glucose-6-phosphate + IDP  (cytosol)
   Genes: CP170812_1_29

3. ATP:D-fructose 6-phosphotransferase, EC 2.7.1.1, 2.7.1.2
   ATP + D-Fructose → H+ + ADP + D-fructose-6-phosphate  (cytosol)
   Genes: CP170812_1_29

4. ITP:D-fructose 6-phosphotransferase, EC 2.7.1.1, 2.7.1.2
   ITP + D-Fructose → H+ + IDP + D-fructose-6-phosphate  (cytosol)
   Genes: CP170812_1_29

5. dATP:D-glucose 6-phosphotransferase, EC 2.7.1.1, 2.7.1.2
   D-Glucose + dATP → H+ + D-glucose-6-phosphate + dADP  (cytosol)
   Genes: CP170812_1_29

6. dATP:D-fructose 6-phosphotransferase, EC 2.7.1.1, 2.7.1.2
   D-Fructose + dATP → H+ + D-fructose-6-phosphate + dADP  (cytosol)
   Genes: CP170812_1_29

7. ATP:D-mannose 6-phosphotransferase, EC 2.7.1.1, 2.7.1.2
   ATP + D-Mannose → H+ + ADP + D-mannose-6-phosphate  (cytosol)
   Genes: CP170812_1_29

8. ITP:D-mannose 6-phosphotransferase, EC 2.7.1.1, 2.7.1.2
   ITP + D-Mannose → H+ + IDP + D-mannose-6-phosphate  (cytosol)
   Genes: CP170812_1_29

9. dATP:D-mannose 6-phosphotransferase, EC 2.7.1.1, 2.7.1.2
   dATP + D-Mannose → H+ + dADP + D-mannose-6-phosphate  (cytosol)
   Genes: CP170812_1_29

10. ATP:beta-D-glucose 6-phosphotransferase, EC 2.7.1.1, 2.7.1.2
   beta-D-Glucose + ATP → H+ + ADP + beta-D-Glucose 6-phosphate  (cytosol)
   Genes: CP170812_1_29

11. ATP:D-glucosamine 6-phosphotransferase, EC 2.7.1.1, 2.7.1.2
   ATP + GLUM → H+ + ADP + D-Glucosamine phosphate  (cytosol)
   Genes: CP170812_1_29

12. ITP:D-glucosamine 6-phosphotransferase, EC 2.7.1.1, 2.7.1.2
   ITP + GLUM → H+ + IDP + D-Glucosamine phosphate  (cytosol)
   Genes: CP170812_1_29

13. dATP:D-glucosamine 6-phosphotransferase, EC 2.7.1.1, 2.7.1.2
   dATP + GLUM → H+ + D-Glucosamine phosphate + dADP  (cytosol)
   Genes: CP170812_1_29

14. ATP:D-hexose 6-phosphotransferase, EC 2.7.1.1, 2.7.1.2
   ATP + D-Hexose → ADP + D-Hexose 6-phosphate  (cytosol)
   Genes: CP170812_1_29

15. ITP:D-hexose 6-phosphotransferase, EC 2.7.1.1, 2.7.1.2
   ITP + D-Hexose → IDP + D-Hexose 6-phosphate  (cytosol)
   Genes: CP170812_1_29

16. dATP:D-hexose 6-phosphotransferase, EC 2.7.1.1, 2.7.1.2
   dATP + D-Hexose → dADP + D-Hexose 6-phosphate  (cytosol)
   Genes: CP170812_1_29

17. ATP:D-hexose 6-phosphotransferase, EC 2.7.1.1, 2.7.1.2
   ATP + Sorbitol → H+ + ADP + Sorbitol 6-phosphate  (cytosol)
   Genes: CP170812_1_29

18. ITP:D-hexose 6-phosphotransferase, EC 2.7.1.1, 2.7.1.2
   ITP + Sorbitol → H+ + IDP + Sorbitol 6-phosphate  (cytosol)
   Genes: CP170812_1_29

19. dATP:D-hexose 6-phosphotransferase, EC 2.7.1.1, 2.7.1.2
   dATP + Sorbitol → H+ + dADP + Sorbitol 6-phosphate  (cytosol)
   Genes: CP170812_1_29

20. ITP:D-glucose 6-phosphotransferase, EC 2.7.1.1, 2.7.1.2
   ITP + ALPHA-D-GLUCOSE → H+ + IDP + 6-O-phosphonato-alpha-D-glucopyranose  (cytosol)
   Genes: CP170812_1_29

21. ITP:D-glucose 6-phosphotransferase, EC 2.7.1.1, 2.7.1.2
   beta-D-Glucose + ITP → H+ + IDP + beta-D-Glucose 6-phosphate  (cytosol)
   Genes: CP170812_1_29

22. ATP:D-fructose 6-phosphotransferase, EC 2.7.1.1, 2.7.1.2
   ATP + D-Fructose → H+ + ADP + 6-O-phosphonato-beta-D-fructofuranose  (cytosol)
   Genes: CP170812_1_29

23. ITP:D-fructose 6-phosphotransferase, EC 2.7.1.1, 2.7.1.2
   ITP + D-Fructose → H+ + IDP + 6-O-phosphonato-beta-D-fructofuranose  (cytosol)
   Genes: CP170812_1_29

24. dATP:D-glucose 6-phosphotransferase, EC 2.7.1.1, 2.7.1.2
   dATP + ALPHA-D-GLUCOSE → H+ + dADP + 6-O-phosphonato-alpha-D-glucopyranose  (cytosol)
   Genes: CP170812_1_29

25. dATP:D-glucose 6-phosphotransferase, EC 2.7.1.1, 2.7.1.2
   beta-D-Glucose + dATP → H+ + dADP + beta-D-Glucose 6-phosphate  (cytosol)
   Genes: CP170812_1_29

26. dATP:D-fructose 6-phosphotransferase, EC 2.7.1.1, 2.7.1.2
   D-Fructose + dATP → H+ + dADP + 6-O-phosphonato-beta-D-fructofuranose  (cytosol)
   Genes: CP170812_1_29

27. ATP:D-mannose 6-phosphotransferase, EC 2.7.1.1, 2.7.1.2
   ATP + ALPHA-D-MANNOSE → H+ + ADP + D-mannose-6-phosphate  (cytosol)
   Genes: CP170812_1_29

28. ATP:D-mannose 6-phosphotransferase, EC 2.7.1.1, 2.7.1.2
   ATP + beta-D-Mannose → H+ + ADP + D-mannose-6-phosphate  (cytosol)
   Genes: CP170812_1_29

29. ITP:D-mannose 6-phosphotransferase, EC 2.7.1.1, 2.7.1.2
   ITP + ALPHA-D-MANNOSE → H+ + IDP + D-mannose-6-phosphate  (cytosol)
   Genes: CP170812_1_29

30. ITP:D-mannose 6-phosphotransferase, EC 2.7.1.1, 2.7.1.2
   ITP + beta-D-Mannose → H+ + IDP + D-mannose-6-phosphate  (cytosol)
   Genes: CP170812_1_29

31. dATP:D-mannose 6-phosphotransferase, EC 2.7.1.1, 2.7.1.2
   dATP + ALPHA-D-MANNOSE → H+ + dADP + D-mannose-6-phosphate  (cytosol)
   Genes: CP170812_1_29

32. dATP:D-mannose 6-phosphotransferase, EC 2.7.1.1, 2.7.1.2
   dATP + beta-D-Mannose → H+ + dADP + D-mannose-6-phosphate  (cytosol)
   Genes: CP170812_1_29

33. ATP:alpha-D-glucose 6-phosphotransferase, EC 2.7.1.1, 2.7.1.2
   ATP + ALPHA-D-GLUCOSE → H+ + ADP + 6-O-phosphonato-alpha-D-glucopyranose  (cytosol)
   Genes: CP170812_1_29

34. ATP:D-glucosamine 6-phosphotransferase, EC 2.7.1.1, 2.7.1.2
   ATP + beta-D-Glucosamine → H+ + ADP + D-Glucosamine phosphate  (cytosol)
   Genes: CP170812_1_29

35. ITP:D-glucosamine 6-phosphotransferase, EC 2.7.1.1, 2.7.1.2
   ITP + beta-D-Glucosamine → H+ + IDP + D-Glucosamine phosphate  (cytosol)
   Genes: CP170812_1_29

36. dATP:D-glucosamine 6-phosphotransferase, EC 2.7.1.1, 2.7.1.2
   dATP + beta-D-Glucosamine → H+ + D-Glucosamine phosphate + dADP  (cytosol)
   Genes: CP170812_1_29

37. ATP:D-fructose 6-phosphotransferase, EC 2.7.1.1, 2.7.1.2
   ATP + FRUCTOSE → H+ + ADP + 6-O-phosphonato-beta-D-fructofuranose  (cytosol)
   Genes: CP170812_1_29

Subsystem: trehalose degradation I (low osmolarity)